Listeria_monocytogenes_4b_F2365 (opencobra/cobratoolbox): genome-scale metabolic model of Listeria monocytogenes ATCC 19115
File Listeria_monocytogenes_4b_F2365.mat in the GitHub repository opencobra/cobratoolbox.
Stefania Magnusdottir, Almut Heinken, Laura Kutt, Dmitry Ravcheev, Eugen Bauer, Ines Thiele

The model has 1317 reactions, 1100 metabolites and 820 genes. Metabolites by compartment: cytosol 960, extracellular space 140.

Subsystems (reactions, genes):
- Glycerophospholipid metabolism: 164, 19
- Exchange/demand reaction: 153, 111
- Transport, extracellular: 145, 161
- Fatty acid synthesis: 132, 8
- Cell wall biosynthesis: 63, 31
- Nucleotide interconversion: 61, 26
- Valine, leucine, and isoleucine metabolism: 34, 17
- Vitamin B12 metabolism: 33, 22
- Glycolysis/gluconeogenesis: 30, 37
- Folate metabolism: 26, 19
- Pyrimidine synthesis: 25, 15
- Arginine and Proline Metabolism: 24, 20
- Methionine and cysteine metabolism: 19, 16
- Fatty acid oxidation: 19, 5
- Glycine, serine, alanine and threonine metabolism: 19, 20
- Peptide metabolism: 18, 2
- Starch and sucrose metabolism: 17, 16
- Pyruvate metabolism: 16, 25
- Ubiquinone and other terpenoid-quinone biosynthesis: 16, 9
- NAD metabolism: 16, 12
- Pentose phosphate pathway: 16, 30
- Terpenoid backbone biosynthesis: 15, 12
- Histidine metabolism: 12, 12
- Citric acid cycle: 11, 7
- Purine synthesis: 11, 12
- Aminosugar metabolism: 11, 19
- Phenylalanine metabolism: 11, 13
- Pyrimidine catabolism: 11, 5
- CoA synthesis: 10, 10
- Alanine and aspartate metabolism: 10, 15
- Heme synthesis: 10, 11
- Inositol phosphate metabolism: 9, 6
- Tryptophan metabolism: 9, 8
- Energy metabolism: 9, 24
- Glyoxylate and dicarboxylate metabolism: 9, 4
- Purine catabolism: 8, 7
- Lysine metabolism: 8, 7
- Fructose and mannose metabolism: 8, 10
- Urea cycle: 7, 4
- Glutamate metabolism: 7, 8
- Vitamin B2 metabolism: 7, 11
- Galactose metabolism: 7, 6
- Propanoate metabolism: 5, 9
- Butanoate metabolism: 5, 3
- Squalene and cholesterol synthesis: 5, 5
- Vitamin B6 metabolism: 4, 5
- Pentose and glucuronate interconversions: 4, 9
- Nucleotide salvage pathway: 4, 4
- Glutathione metabolism: 4, 5
- Bile acid metabolism: 4, 1
- Thiamine metabolism: 4, 6
- Cholesterol metabolism: 3, 5
- Tyrosine metabolism: 3, 3
- ROS detoxification: 3, 4
- Unassigned: 3, 3
- Biotin metabolism: 2, 3
- Oxidative phosphorylation: 2, 1
- tRNA Charging: 2, 2
- Benzoate degradation: 1, 1
- beta-Alanine metabolism: 1, 1
- Aminobenzoate degradation: 1, 1
- N-glycan synthesis: 1, 1
- Lipopolysaccharide biosynthesis: 1, 1
- Tetrahydrobiopterin metabolism: 1, 1
- Miscellaneous: 1, 0
- Biosynthesis of siderophore group nonribosomal peptides: 1, 1
- Lipoate metabolism: 1, 2
- Naphthalene degradation: 1, 1
- Plant polysaccharide degradation: 1, 1
- Others: 1, 1
- Sulfur metabolism: 1, 3
- Reactions with no subsystem: 1, 0

Biomass reaction biomass205: 37.16 Water + 0.0079397 Nicotinamide adenine dinucleotide phosphate + 0.0079397 acyl carrier protein + 0.0079397 Coenzyme A + 0.0079397 Thiamine diphosphate + 0.0079397 S-Adenosyl-L-methionine + 41.2914 ATP + 0.0079397 Nicotinamide adenine dinucleotide + 0.042403 GTP + 0.26101 L-glutamate(1-) + 0.26101 L-glutamine + 0.013437 dTTP + 0.026124 CTP + 0.013437 dATP + 0.013437 dCTP + 0.013437 dGTP + 0.0079397 Adenosylcobalamin + 0.14833 L-aspartate(1-) + 0.0079397 Putrescine + 0.0079397 10-Formyltetrahydrofolate + 0.0079397 5,6,7,8-Tetrahydrofolate + 0.26756 L-alanine + 0.40933 Glycine + 0.081948 L-histidine + 0.34746 L-leucine + 0.18684 L-threonine + 0.0079397 2-Demethylmenaquinone 8 + 0.0079397 Menaquinone 8 + 0.056954 L-cysteine + 0.1934 L-argininium(1+) + 0.14833 L-asparagine + 0.0079397 calcium(2+) + 0.0079397 potassium + 0.0085871 Phosphatidylglycerol (dioctadecanoyl, n-C18:0) + 0.0085871 cardiolipin (tetraoctadecanoyl, n-C18:0) + 0.0085871 Phosphatidylglycerol (14-methyl-hexadecanoyl, anteiso-C17) + 0.0085871 cardiolipin (14-methyl-hexadecanoyl, anteiso-C17) + 0.0085871 Phosphatidylglycerol (15-methyl-hexadecanoyl, iso-C17) + 0.0085871 cardiolipin (15-methyl-hexadecanoyl, iso-C17) + 0.0079397 Co2+ + 0.028225 UTP + 0.0079397 Ubiquinone-8 + 0.0079397 Cu2+ + 0.0079397 Flavin adenine dinucleotide oxidized + 0.3237 L-lysinium(1+) + 0.0079397 Fe2+ + 0.0079397 Protoheme + 0.0079397 Fe3+ + 0.21675 L-serine + 0.1135 L-methionine + 0.0079397 Reduced glutathione + 0.17619 L-phenylalanine + 0.16103 L-proline + 0.11104 L-tyrosine + 0.27043 L-isoleucine + 0.0018061 Undecaprenyl diphosphate + 0.0079397 5-Methyltetrahydrofolate + 0.0079397 magnesium + 0.0079397 Mn2+ + 0.0018061 Peptidoglycan polymer (n subunits) + 0.0079397 Pyridoxal 5'-phosphate + 0.0085871 phosphatidylethanolamine (dioctadecanoyl, n-C18:0) + 0.0085871 Phosphatidylethanolamine (14-methyl-hexadecanoyl, anteiso-C17) + 0.0085871 Phosphatidylethanolamine (15-methyl-hexadecanoyl, iso-C17) + 0.0079397 Riboflavin + 0.0079397 Siroheme + 0.0079397 sulfate + 0.0079397 Spermidine + 0.0018061 Stearoyllipoteichoic acid (n=24), linked, unsubstituted + 0.0018061 Anteisoheptadecanoyllipoteichoic acid (n=24), linked, unsubstituted + 0.0018061 Isoheptadecanoyllipoteichoic acid (n=24), linked, unsubstituted + 0.0018061 Stearoyllipoteichoic acid (n=24), linked, glucose substituted + 0.0018061 Anteisoheptadecanoyllipoteichoic acid (n=24), linked, glucose substituted + 0.0018061 Isoheptadecanoyllipoteichoic acid (n=24), linked, glucose substituted + 0.0018061 Stearoyllipoteichoic acid (n=24), linked, D-alanine substituted + 0.0018061 Anteisoheptadecanoyllipoteichoic acid (n=24), linked, D-alanine substituted + 0.0018061 Isoheptadecanoyllipoteichoic acid (n=24), linked, D-alanine substituted + 0.0018061 minor teichoic acid (acetylgalactosamine glucose phosphate, n=30) + 0.0018061 Stearoyllipoteichoic acid (n=24), linked, N-acetyl-D-glucosamine + 0.0018061 Anteisoheptadecanoyllipoteichoic acid (n=24), linked, N-acetyl-D-glucosamine + 0.0018061 Isoheptadecanoyllipoteichoic acid (n=24), linked, N-acetyl-D-glucosamine + 0.0018061 glycerol teichoic acid (n=45), linked, D-ala substituted + 0.0018061 glycerol teichoic acid (n=45), linked, glucose substituted + 0.0018061 glycerol teichoic acid (n=45), linked, unsubstituted + 0.054496 L-tryptophan + 0.30772 L-valine + 0.0079397 Zinc + DNA replication + Protein biosynthesis + 0.0079397 Chloride + RNA transcription => 41.257 proton + 41.2491 hydrogenphosphate + 0.18489 Diphosphate + 41.257 ADP + 0.0079397 apoprotein + 0.0079397 Cobinamide + Produced biomass + 0.0079397 5,6-Dimethylbenzimidazole + 0.0072242 Peptidoglycan polymer (n-1 subunits)